blankName (saracardoso/Metabolic_Models): Pyruvate metabolism
Organism: Homo sapiens
33 reactions and 47 genes.

1. MAR01568, EC 1.2.1.4, 1.2.1.5
   acetaldehyde + H2O + NAD+ => acetate + 2 H+ + NADH  (cytosol)
   Genes: ALDH3B1 or ALDH3A1 or ALDH3B2 or ALDH1A3
   Evidence: PMID 11790142, 2060039, 2549038, 4387261, 8155713, 8328987
   Rhea 25295, 25294; KEGG R00710; MetaNetX MNXR95749 Closed in the default model.

2. MAR04087, EC 1.1.1.38, 1.1.1.39
   malate + NAD+ => CO2 + NADH + pyruvate  (mitochondria)
   Genes: ME2 or ME3
   Evidence: PMID 15989682, 16171388, 4407365, 4778267, 7757881, 8106447
   KEGG R00214; MetaNetX MNXR101446 Closed in the default model.

3. MAR04143, EC 6.4.1.1
   ATP + HCO3- + pyruvate => ADP + H+ + OAA + Pi  (mitochondria)
   Genes: PC
   Evidence: PMID 12437512, 7918683
   Rhea 20845, 20844; KEGG R00344; MetaNetX MNXR102391

4. MAR04103, EC 4.1.1.32
   GTP + OAA => CO2 + GDP + PEP  (mitochondria)
   Genes: PCK2
   Evidence: PMID 11851336, 14505680, 728402, 8325643, 8645161
   Rhea 10389, 10388; KEGG R00431; MetaNetX MNXR102487

5. MAR04280, EC 1.1.1.27
   H+ + NADH + pyruvate => L-lactate + NAD+  (mitochondria)
   Genes: LDHB or LDHA or UEVLD or LDHC or LDHAL6A or LDHAL6B
   Evidence: PMID 12042361, 17045662, 7449128, 9927705, 18253497
   KEGG R00703; MetaNetX MNXR101040 Closed in the default model.

6. MAR04089, EC 1.1.1.38, 1.1.1.40
   malate + NADP+ => CO2 + NADPH + pyruvate  (cytosol)
   Genes: RWDD2A or ME1
   Evidence: PMID 15989682, 16171388, 1935931, 4407365, 4778267, 7757881, 8106447
   KEGG R00216; MetaNetX MNXR101443

7. MAR08512, EC 1.1.2.4
   D-lactate + NAD+ <=> H+ + NADH + pyruvate  (cytosol)
   Genes: LDHD
   KEGG R00704; MetaNetX MNXR101037

8. MAR04091, EC 1.1.1.38, 1.1.1.40
   malate + NADP+ => CO2 + NADPH + pyruvate  (mitochondria)
   Genes: ME2 or ME3
   Evidence: PMID 15989682, 16171388, 1935931, 4407365, 4778267, 7757881, 8106447
   KEGG R00216; MetaNetX MNXR101443 Closed in the default model.

9. MAR04093, EC 3.1.2.1
   acetyl-CoA + H2O => acetate + CoA + H+  (cytosol)
   Genes: ACOT12
   Evidence: PMID 11322891, 12545200, 16951743, 34392, 6151837, 7696329
   Rhea 20290, 20289; KEGG R00227; MetaNetX MNXR95363 Closed in the default model.

10. MAR04095, EC 3.1.2.1
   acetyl-CoA + H2O => acetate + CoA + H+  (mitochondria)
   Genes: ACOT12
   Evidence: PMID 11322891, 12545200, 16951743, 34392, 6151837, 7696329
   Rhea 20290, 20289; KEGG R00227; MetaNetX MNXR95363 Closed in the default model.

11. MAR04101, EC 4.1.1.32
   GTP + OAA => CO2 + GDP + PEP  (cytosol)
   Genes: PCK1
   Evidence: PMID 11851336, 14505680, 728402, 8325643, 8645161
   Rhea 10389, 10388; KEGG R00431; MetaNetX MNXR102487 Closed in the default model.

12. MAR04193, EC 2.7.1.40
   CDP + H+ + PEP => CTP + pyruvate  (cytosol)
   Genes: PKM or PKLR
   Evidence: PMID 1009117, 7154942
   Rhea 56954, 56952; KEGG R00572; MetaNetX MNXR103373

13. MAR08498
   acetone + H+ + NADPH + O2 => H2O + hydroxyacetone + NADP+  (cytosol)
   Genes: CYP2E1
   MetaNetX MNXR95423 Closed in the default model.

14. MAR08499
   H+ + hydroxyacetone + NADPH + O2 => 2 H2O + methylglyoxal + NADP+  (cytosol)
   Genes: CYP2E1
   MetaNetX MNXR95422 Closed in the default model.

15. MAR03853, EC 4.4.1.5
   GSH + methylglyoxal => (R)-S-lactoylglutathione  (cytosol)
   Genes: GLO1 or GLOD4
   Rhea 19071, 19069; KEGG R02530; MetaNetX MNXR100355

16. MAR03857, EC 3.1.2.6
   (R)-S-lactoylglutathione + H2O => D-lactate + GSH + H+  (cytosol)
   Genes: HAGH or HAGHL
   KEGG R01736; MetaNetX MNXR100353

17. MAR03859, EC 1.1.2.4
   D-lactate [cytosol] + 2 ferricytochrome C [mitochondria] => 2 ferrocytochrome C [mitochondria] + 2 H+ [cytosol] + pyruvate [cytosol]
   Genes: LDHD or CYB5D1
   KEGG R00197; MetaNetX MNXR106428 Closed in the default model.

18. MAR08502, EC 1.1.1.1
   (R)-S-lactoylglutathione + H+ + NADH => D-lactaldehyde + GSH + NAD+  (cytosol)
   Genes: ADHFE1 or ADH6 or ADH1A or ADH7 or ADH1B or ADH5 or ADH4 or ADH1C
   KEGG R03082; MetaNetX MNXR101009 Closed in the default model.

19. MAR08504, EC 1.2.1.3
   D-lactaldehyde + H2O + NAD+ => D-lactate + 2 H+ + NADH  (cytosol)
   Genes: ALDH3A2 or ALDH2 or ALDH1B1 or ALDH9A1 or ALDH7A1
   KEGG R01735; MetaNetX MNXR101019 Closed in the default model.

20. MAR08509, EC 1.1.1.21, 1.1.1.2
   D-lactaldehyde + H+ + NADPH => NADP+ + propane-1,2-diol  (cytosol)
   Genes: AKR7A2 or AKR1B1 or AKR1A1
   MetaNetX MNXR103108

21. MAR08507
   NAD+ + propane-1,2-diol => D-lactaldehyde + H+ + NADH  (cytosol)
   Genes: ADHFE1 or ADH6 or PTGR3 or ADH1A or ADH7 or ADH1B or ADH5 or ADH4 or ADH1C
   MetaNetX MNXR95713 Closed in the default model.

22. MAR08508
   NAD+ + propane-1,2-diol => H+ + lactaldehyde + NADH  (cytosol)
   Genes: ADHFE1 or ADH6 or PTGR3 or ADH1A or ADH7 or ADH1B or ADH5 or ADH4 or ADH1C
   MetaNetX MNXR95714 Closed in the default model.

23. MAR03855, EC 1.1.1.21
   H+ + lactaldehyde + NADPH => NADP+ + propane-1,2-diol  (cytosol)
   Genes: AKR1B1 or AKR1B10
   KEGG R02577; MetaNetX MNXR107414 Closed in the default model.

24. MAR08503, EC 1.2.1.4, 1.2.1.5
   H2O + lactaldehyde + NAD+ => 2 H+ + L-lactate + NADH  (cytosol)
   Genes: ALDH3B1 or ALDH3A2 or ALDH3A1 or ALDH3B2 or ALDH9A1 or ALDH7A1 or ALDH1A3
   MetaNetX MNXR101018 Closed in the default model.

25. MAR08514, EC 1.1.2.4
   2 ferricytochrome C [mitochondria] + L-lactate [cytosol] => 2 ferrocytochrome C [mitochondria] + 2 H+ [cytosol] + pyruvate [cytosol]
   Genes: LDHD or CYB5D1
   KEGG R00196 Closed in the default model.

26. MAR03854, EC 1.1.1.21
   H+ + methylglyoxal + NADH => lactaldehyde + NAD+  (cytosol)
   Genes: AKR1B1 or AKR1B10
   KEGG R02531; MetaNetX MNXR95715 Closed in the default model.

27. MAR08497, EC 1.1.1.21, 1.1.1.2
   H+ + methylglyoxal + NADPH => hydroxyacetone + NADP+  (cytosol)
   Genes: AKR7A2 or AKR1B1 or AKR1A1
   Rhea 27988, 27986; KEGG R02528; MetaNetX MNXR95788

28. MAR08500, EC 1.1.1.21, 1.1.1.2
   H+ + hydroxyacetone + NADPH => NADP+ + propane-1,2-diol  (cytosol)
   Genes: AKR7A2 or AKR1B1 or AKR1A1
   MetaNetX MNXR95789

29. MAR08501, EC 1.1.1.79, 1.1.1.81
   H+ + methylglyoxal + NADPH => D-lactaldehyde + NADP+  (cytosol)
   Genes: GRHPR
   MetaNetX MNXR101007

30. MAR08506, EC 1.2.1.3
   H2O + lactaldehyde + NAD+ => 2 H+ + L-lactate + NADH  (mitochondria)
   Genes: ALDH3A2 or ALDH2 or ALDH1B1 or ALDH9A1 or ALDH7A1
   MetaNetX MNXR101018 Closed in the default model.

31. MAR08511, EC 3.1.2.6
   (R)-S-lactoylglutathione + H2O => D-lactate + GSH + H+  (mitochondria)
   Genes: HAGH or HAGHL
   KEGG R01736; MetaNetX MNXR100353 Closed in the default model.

32. MAR08516
   DHAP => methylglyoxal + Pi  (cytosol)
   Genes: AUH
   Rhea 17938, 17937; KEGG R01016; MetaNetX MNXR101551 Closed in the default model.

33. MAR08517, EC 4.2.3.3
   GAP => methylglyoxal + Pi  (cytosol)
   KEGG R01016; MetaNetX MNXR101551, MNXR101552 Closed in the default model.